Nitrosococcus oceani ATCC 19707 (ModelSEED/ProjectNotebooks): Pantothenate and CoA biosynthesis
Organism: Nitrosococcus oceani ATCC 19707
11 reactions and 8 genes.
The model file names no subsystems; reactions are grouped by the subsystem or pathway that their identifiers have in BiGG, VMH, KEGG or MetaCyc, so a group may be only a fragment of its pathway.

- apo-ACP + CoA <=> ACP + Adenosine 3-5-bisphosphate in the cytosol. CoA:apo-[acyl-carrier-protein] pantetheinephosphotransferase (EC 2.7.8.-, 2.7.8.7), encoded by peg_385.
- ATP + PAN <=> ADP + 4-phosphopantothenate in the cytosol. ATP:pantothenate 4'-phosphotransferase (EC 2.7.1.33), encoded by peg_125.
- ATP + L-Cysteine + 4-phosphopantothenate => (R)-4'-Phosphopantothenoyl-L-cysteine + PPi + AMP in the cytosol. (R)-4'-Phosphopantothenate:L-cysteine ligase (EC 6.3.2.5, 6.3.2.51), encoded by peg_1910.
- (R)-4'-Phosphopantothenoyl-L-cysteine + H+ => Phosphopantetheine + CO2 in the cytosol. N-[(R)-4'-Phosphopantothenoyl]-L-cysteine carboxy-lyase (EC 4.1.1.36), encoded by peg_1910.
- ATP + Phosphopantetheine <=> Dephospho-CoA + PPi in the cytosol. ATP:pantetheine-4'-phosphate adenylyltransferase (EC 2.7.7.3), encoded by peg_1981.
- ATP + Dephospho-CoA => ADP + CoA in the cytosol. ATP:dephospho-CoA 3'-phosphotransferase (EC 2.7.1.24), encoded by peg_1178.
- CTP + L-Cysteine + 4-phosphopantothenate => (R)-4'-Phosphopantothenoyl-L-cysteine + PPi + CMP in the cytosol. phosphopantothenate-cysteine ligase (EC 6.3.2.5), encoded by peg_1910.
- H+ + NADPH + ALCTT <=> 2,3-Dihydroxy-isovalerate + NADP in the cytosol. 2,3-Dihydroxy-3-methylbutanoate:NADP+ oxidoreductase (isomerizing) (EC 1.1.1.86), encoded by peg_2138.
- 2,3-Dihydroxy-isovalerate => 3-Methyl-2-oxobutanoate + H2O in the cytosol. 2,3-Dihydroxy-3-methylbutanoate hydro-lyase (EC 4.2.1.9), encoded by peg_2331.
- 3-Methyl-2-oxobutanoate + H2O + 5-10-Methylenetetrahydrofolate <=> Tetrahydrofolate + 2-Dehydropantoate in the cytosol. 5,10-Methylenetetrahydrofolate:3-methyl-2-oxobutanoate (EC 2.1.2.11), encoded by peg_989.
- NADP + Pantoate <=> H+ + 2-Dehydropantoate + NADPH in the cytosol. (R)-Pantoate:NADP+ 2-oxidoreductase (EC 1.1.1.169), encoded by peg_2138.